One subsystem of AGORA2 Acinetobacter baumannii WC 692, a genome-scale metabolic model of Acinetobacter baumannii WC 692, version 2.01: 4 reactions and 6 genes.

reaction | equation | compartment | EC | gene rule | PMID
2,5-dioxopentanoate:NADP+ 5-oxidoreductase | 2,5-Dioxopentanoate + H2O + NADP+ ⇌ 2-Oxoglutarate + 2 H+ + NADPH | cytosol | 1.2.1.3, 1.2.1.26 | ACINWC692_RS19605 or ACINWC692_RS09550 or ACINWC692_RS18785 | -
arabinose-5-phosphate isomerase | D-ribulose 5-phosphate(2-) ⇌ D-Arabinose 5-phosphate | cytosol | 5.3.1.13 | ACINWC692_RS09015 | -
L-ribulose-5-phosphate 3-epimerase | L-Ribulose 5-phosphate ⇌ L-Xylulose 5-phosphate | cytosol | 5.1.3.22, 5.-.-.- | 903913.3.2281_38.peg | -
D-Xylonate hydro-lyase | D-Xylonate → 2-Dehydro-3-deoxy-D-xylonate + H2O | cytosol | 4.2.1.82 | ACINWC692_RS22760 | -

Genes: ACINWC692_RS19605, ACINWC692_RS09550, ACINWC692_RS18785, ACINWC692_RS09015, 903913.3.2281_38.peg, ACINWC692_RS22760

Subsystem: Pentose and glucuronate interconversions